One subsystem of iCN718 strain model 470.2122, a genome-scale metabolic model of Acinetobacter baumannii strain 470.2122: 11 reactions and 17 genes.

reaction | equation | compartment | EC | gene rule | PMID
Tryptophanyl-tRNA synthetase | ATP C10H12N5O13P3 + TRNA(Trp) + L-Tryptophan -> AMP C10H12N5O7P + Diphosphate + L-Tryptophanyl-tRNA(Trp) | cytosol | 6.1.1.2 | ABAYE0788 | -
Amidase | H2O + Indole 3 acetamide C10H10N2O <-> Indole 3 acetate C10H8NO2 + Ammonium | cytosol | 3.5.1.4 | ABAYE2422 | -
L-Formylkynurenine hydrolase | L Formylkynurenine C11H12N2O4 + H2O <-> L-Alanine + H+ + N-Formylanthranilate | cytosol | 3.7.1.3 | ABAYE1599 | -
Kynureninase | L Kynurenine C10H12N2O3 + H2O <-> L-Alanine + Anthranilate + H+ | cytosol | 3.7.1.3 | ABAYE1599 | -
3 Hydroxy L kynurenine hydrolase | H2O + 3 Hydroxy L kynurenine C10H12N2O4 <-> 3 Hydroxyanthranilate C7H7NO3 + L-Alanine | cytosol | 3.7.1.3 | ABAYE1599 | -
CTLSE | 2 3 Hydroxyanthranilate C7H7NO3 + 2 O2 -> Cinnavalinante + 2 Hydrogen peroxide | cytosol | - | ABAYE2270 or ABAYE2342 or ABAYE3366 | -
Indole 3 pyruvate decarboxylase | H+ + Indolepyruvate C11H8NO3 <-> CO2 + Indole 3 acetaldehyde C10H9NO | cytosol | 4.1.1.43, 4.1.1.74 | ABAYE1030 | -
Aldehyde dehydrogenase (indole-3-acetaldehyde, NAD) | H2O + Indole 3 acetaldehyde C10H9NO + NAD+ -> 2 H+ + Indole 3 acetate C10H8NO2 + NADH | cytosol | 1.2.1.3 | ABAYE1028 or ABAYE1460 or ABAYE2333 or ABAYE2837 | -
Aldehyde dehydrogenase  indole 3 acetaldehyde  NADP | H2O + Indole 3 acetaldehyde C10H9NO + NADP+ -> 2 H+ + Indole 3 acetate C10H8NO2 + NADPH | cytosol | 1.2.1.5 | ABAYE1028 or ABAYE1460 or ABAYE2333 or ABAYE2837 | -
ODH2E | 2 Oxoadipate + CoA + NAD+ -> CO2 + Glutaryl-CoA mitochondria + NADH | cytosol | - | ABAYE0780 | -
MTFF | 5-Methyltetrahydrofolate + 3-(2-Aminoethyl)-1H-indol-5-ol <-> 5-Formyltetrahydrofolate + H2O + 5-MeOT | cytosol | - | ABAYE0624 or ABAYE2481 or ABAYE2566 or ABAYE2771 or ABAYE2871 | -

Subsystem: Tryptophan metabolism